One subsystem of 2702.479 (emmamglass/bacterialvaginosis_interactions), a genome-scale metabolic model of Gardnerella vaginalis: 16 reactions and 24 genes.
The model file names no subsystems; reactions are grouped by the subsystem or pathway that their identifiers have in BiGG, VMH, KEGG or MetaCyc, so a group may be only a fragment of its pathway.
Identifiers like jaz:YQ44_22100 are KEGG genes, often of other species, which seem to stand in for this genome's matching genes.

1. Phosphoglucomutase, EC 5.4.2.2, 5.4.2.7
   Ribose 1-phosphate <-> alpha-D-Ribose 5-phosphate  (cytosol)
   Genes: jaz:YQ44_22100 or stur:STURON_00823 or gvg:HMPREF0421_20388

2. Transketolase, EC 2.2.1.1
   D-Xylulose5-phosphate + alpha-D-Ribose 5-phosphate <-> Glyceraldehyde3-phosphate + Sedoheptulose7-phosphate  (cytosol)
   Genes: gva:HMPREF0424_0902 or apv:Apar_0129

3. D-Fructose 6-phosphate:D-glyceraldehyde-3-phosphate glycolaldehyde transferase, EC 2.2.1.1
   D-Xylulose5-phosphate + D-Erythrose4-phosphate <-> 6-O-phosphonato-beta-D-fructofuranose + Glyceraldehyde3-phosphate  (cytosol)
   Genes: gva:HMPREF0424_0902 or apv:Apar_0129

4. Transaldolase, EC 2.2.1.2
   Glyceraldehyde3-phosphate + Sedoheptulose7-phosphate <-> D-fructose-6-phosphate + D-Erythrose4-phosphate  (cytosol)
   Genes: gvg:HMPREF0421_20790

5. 2-Deoxy-D-Ribose-5-Phosphate Acetaldehyde-Lyase (D-Glyceraldehyde-3-Phosphate-Forming), EC 4.1.2.4
   deoxyribose-5-phosphate <-> Acetaldehyde + Glyceraldehyde3-phosphate  (cytosol)
   Genes: gvh:HMPREF9231_0152

6. 2-Deoxy-D-ribose 1-phosphate 1,5-phosphomutase, EC 5.4.2.7
   deoxyribose-1-phosphate <-> deoxyribose-5-phosphate  (cytosol)
   Genes: jaz:YQ44_22100

7. Deoxyribokinase, EC 2.7.1.15
   ADP + H+ + deoxyribose-5-phosphate <-> Thyminose + ATP  (cytosol)
   Genes: gvg:HMPREF0421_21161 or gvh:HMPREF9231_0080 or gvh:HMPREF9231_0149 or mbj:KQ51_01759 or phau:PH4a_17015

8. Ribokinase, EC 2.7.1.15
   ATP + D-Ribose <-> ADP + H+ + ribose-5-phosphate  (cytosol)
   Genes: gvg:HMPREF0421_21161 or gvh:HMPREF9231_0080 or gvh:HMPREF9231_0149 or mbj:KQ51_01759 or phau:PH4a_17015

9. 5-phosphoribose pyrophosphorylase, EC 2.7.6.1
   ATP + ribose-5-phosphate <-> AMP + H+ + PRPP  (cytosol)
   Genes: gvg:HMPREF0421_20861 or gvg:HMPREF0421_21160

10. 5-phosphoribose isomerase, EC 5.3.1.6
   ribose-5-phosphate <-> D-Ribulose5-phosphate  (cytosol)
   Genes: gvh:HMPREF9231_1170

11. Phosphogluconate Dehydrogenase (Decarboxylating), EC 1.1.1.351, 1.1.1.44
   NADP + 6-Phospho-D-gluconate <-> NADPH + D-Ribulose5-phosphate + CO2  (cytosol)
   Genes: gvh:HMPREF9231_0192 or gvg:HMPREF0421_20299 or snu:SPNA45_01674

12. Erythrose-4-Phosphate Epimerase, EC 5.1.3.1
   D-Ribulose5-phosphate <-> D-Xylulose5-phosphate  (cytosol)
   Genes: gvg:HMPREF0421_20813

13. D-Xylulose 5-Phosphate D-Glyceraldehyde-3-Phosphate-Lyase (Adding Phosphate; Acetyl-Phosphate-Forming), EC 4.1.2.22, 4.1.2.9
   Phosphate + D-Xylulose5-phosphate -> H2O + Glyceraldehyde3-phosphate + Acetylphosphate  (cytosol)
   Genes: gvg:HMPREF0421_20576 or gva:HMPREF0424_0625

14. Gluconokinase, EC 2.7.1.12
   GLCN + ATP <-> ADP + H+ + 6-Phospho-D-gluconate  (cytosol)
   Genes: gvg:HMPREF0421_20297

15. 6-Phosphogluconolactonase, EC 3.1.1.31
   6-phospho-D-glucono-1-5-lactone + H2O <-> H+ + 6-Phospho-D-gluconate  (cytosol)
   Genes: gvg:HMPREF0421_21328

16. 6-phosphoglucose dehydrogenase, EC 1.1.1.49
   NADP + beta-D-Glucose 6-phosphate <-> NADPH + H+ + 6-phospho-D-glucono-1-5-lactone  (cytosol)
   Genes: gvg:HMPREF0421_21326

Genes: gvh:HMPREF9231_0192, gvg:HMPREF0421_20299, snu:SPNA45_01674, gva:HMPREF0424_0902, apv:Apar_0129, jaz:YQ44_22100, stur:STURON_00823, gvg:HMPREF0421_20388, gvg:HMPREF0421_20813, gvg:HMPREF0421_20861, gvg:HMPREF0421_21160, gvg:HMPREF0421_21161, gvh:HMPREF9231_0080, gvh:HMPREF9231_0149, mbj:KQ51_01759, phau:PH4a_17015, gvg:HMPREF0421_20790, gvh:HMPREF9231_1170, gvh:HMPREF9231_0152, gvg:HMPREF0421_20576, gva:HMPREF0424_0625, gvg:HMPREF0421_21328, gvg:HMPREF0421_20297, gvg:HMPREF0421_21326

Subsystem: Pentose phosphate pathway